# Fatty acid metabolism - Yersinia massiliensis
KEGG pathway yma01212
Organism: Yersinia massiliensis (Prokaryotes > Bacteria > Enterobacteria > Yersinia)
Genes are placed on KEGG's reference pathway by orthology. The organism may not use every step.
Class: Pathway map

Fatty acid biosynthesis, elongation (module M00083, complete in this genome):
1. Acetyl-[acyl-carrier protein] + Malonyl-[acyl-carrier protein] => Acetoacetyl-[acp]. Acetyl-[acyl-carrier protein] + Malonyl-[acyl-carrier protein] <=> Acetoacetyl-[acp] + CO2 + Acyl-carrier protein (R04355, EC 2.3.1.179, 2.3.1.41). Catalysed by 3-oxoacyl-[acyl-carrier-protein] synthase I: DA391_07020; 3-oxoacyl-[acyl-carrier-protein] synthase II: DA391_13515, fabF (DA391_14230), DA391_17985.
2. Acetoacetyl-[acp] => (3R)-3-Hydroxybutanoyl-[acyl-carrier protein]. (3R)-3-Hydroxybutanoyl-[acyl-carrier protein] + NADP+ <=> Acetoacetyl-[acp] + NADPH + H+ (R04533, EC 1.1.1.100). Catalysed by 3-oxoacyl-[acyl-carrier protein] reductase: DA391_11410, DA391_13525, DA391_17970.
3. (3R)-3-Hydroxybutanoyl-[acyl-carrier protein] => But-2-enoyl-[acyl-carrier protein]. (3R)-3-Hydroxybutanoyl-[acyl-carrier protein] <=> But-2-enoyl-[acyl-carrier protein] + H2O (R04428, EC 4.2.1.59). Catalysed by 3-hydroxyacyl-[acyl-carrier protein] dehydratase / trans-2-decenoyl-[acyl-carrier protein] isomerase: DA391_14220; 3-hydroxyacyl-[acyl-carrier-protein] dehydratase: fabZ (DA391_04900).
4. But-2-enoyl-[acyl-carrier protein] => Butyryl-[acp]. Butyryl-[acp] + NAD+ <=> But-2-enoyl-[acyl-carrier protein] + NADH + H+ (R04429, EC 1.3.1.9). Catalysed by enoyl-[acyl-carrier protein] reductase / trans-2-enoyl-CoA reductase (NAD+): DA391_23120.
5. Butyryl-[acp] + Malonyl-[acyl-carrier protein] => 3-Oxohexanoyl-[acp]. Butyryl-[acp] + Malonyl-[acyl-carrier protein] <=> 3-Oxohexanoyl-[acp] + CO2 + Acyl-carrier protein (R04952, EC 2.3.1.179, 2.3.1.41). Catalysed by 3-oxoacyl-[acyl-carrier-protein] synthase I: DA391_07020; 3-oxoacyl-[acyl-carrier-protein] synthase II: DA391_13515, fabF, DA391_17985.
6. 3-Oxohexanoyl-[acp] => (3R)-3-Hydroxyhexanoyl-[acyl-carrier protein]. (3R)-3-Hydroxyhexanoyl-[acyl-carrier protein] + NADP+ <=> 3-Oxohexanoyl-[acp] + NADPH + H+ (R04953, EC 1.1.1.100). Catalysed by 3-oxoacyl-[acyl-carrier protein] reductase: DA391_11410, DA391_13525, DA391_17970.
7. (3R)-3-Hydroxyhexanoyl-[acyl-carrier protein] => trans-Hex-2-enoyl-[acp]. (3R)-3-Hydroxyhexanoyl-[acyl-carrier protein] <=> trans-Hex-2-enoyl-[acp] + H2O (R04954, EC 4.2.1.59). Catalysed by 3-hydroxyacyl-[acyl-carrier protein] dehydratase / trans-2-decenoyl-[acyl-carrier protein] isomerase: DA391_14220; 3-hydroxyacyl-[acyl-carrier-protein] dehydratase: fabZ.
8. trans-Hex-2-enoyl-[acp] => Hexanoyl-[acp]. Hexanoyl-[acp] + NAD+ <=> trans-Hex-2-enoyl-[acp] + NADH + H+ (R04955, EC 1.3.1.9). Catalysed by enoyl-[acyl-carrier protein] reductase / trans-2-enoyl-CoA reductase (NAD+): DA391_23120.
9. Hexanoyl-[acp] + Malonyl-[acyl-carrier protein] => 3-Oxooctanoyl-[acp]. Hexanoyl-[acp] + Malonyl-[acyl-carrier protein] <=> 3-Oxooctanoyl-[acp] + CO2 + Acyl-carrier protein (R04957, EC 2.3.1.179, 2.3.1.41). Catalysed by 3-oxoacyl-[acyl-carrier-protein] synthase I: DA391_07020; 3-oxoacyl-[acyl-carrier-protein] synthase II: DA391_13515, fabF, DA391_17985.
10. 3-Oxooctanoyl-[acp] => (3R)-3-Hydroxyoctanoyl-[acyl-carrier protein]. (3R)-3-Hydroxyoctanoyl-[acyl-carrier protein] + NADP+ <=> 3-Oxooctanoyl-[acp] + NADPH + H+ (R04536, EC 1.1.1.100). Catalysed by 3-oxoacyl-[acyl-carrier protein] reductase: DA391_11410, DA391_13525, DA391_17970.
11. (3R)-3-Hydroxyoctanoyl-[acyl-carrier protein] => trans-Oct-2-enoyl-[acp]. (3R)-3-Hydroxyoctanoyl-[acyl-carrier protein] <=> trans-Oct-2-enoyl-[acp] + H2O (R04537, EC 4.2.1.59). Catalysed by 3-hydroxyacyl-[acyl-carrier protein] dehydratase / trans-2-decenoyl-[acyl-carrier protein] isomerase: DA391_14220; 3-hydroxyacyl-[acyl-carrier-protein] dehydratase: fabZ.
12. trans-Oct-2-enoyl-[acp] => Octanoyl-[acp]. Octanoyl-[acp] + NAD+ <=> trans-Oct-2-enoyl-[acp] + NADH + H+ (R04958, EC 1.3.1.9). Catalysed by enoyl-[acyl-carrier protein] reductase / trans-2-enoyl-CoA reductase (NAD+): DA391_23120.
13. Octanoyl-[acp] + Malonyl-[acyl-carrier protein] => 3-Oxodecanoyl-[acp]. Octanoyl-[acp] + Malonyl-[acyl-carrier protein] <=> 3-Oxodecanoyl-[acp] + CO2 + Acyl-carrier protein (R04960, EC 2.3.1.179, 2.3.1.41). Catalysed by 3-oxoacyl-[acyl-carrier-protein] synthase I: DA391_07020; 3-oxoacyl-[acyl-carrier-protein] synthase II: DA391_13515, fabF, DA391_17985.
14. 3-Oxodecanoyl-[acp] => (3R)-3-Hydroxydecanoyl-[acyl-carrier protein]. (3R)-3-Hydroxydecanoyl-[acyl-carrier protein] + NADP+ <=> 3-Oxodecanoyl-[acp] + NADPH (R04534, EC 1.1.1.100). Catalysed by 3-oxoacyl-[acyl-carrier protein] reductase: DA391_11410, DA391_13525, DA391_17970.
15. (3R)-3-Hydroxydecanoyl-[acyl-carrier protein] => trans-Dec-2-enoyl-[acp]. (3R)-3-Hydroxydecanoyl-[acyl-carrier protein] <=> trans-Dec-2-enoyl-[acp] + H2O (R04535, EC 4.2.1.59). Catalysed by 3-hydroxyacyl-[acyl-carrier protein] dehydratase / trans-2-decenoyl-[acyl-carrier protein] isomerase: DA391_14220; 3-hydroxyacyl-[acyl-carrier-protein] dehydratase: fabZ.
16. trans-Dec-2-enoyl-[acp] => Decanoyl-[acp]. Decanoyl-[acp] + NAD+ <=> trans-Dec-2-enoyl-[acp] + NADH + H+ (R04961, EC 1.3.1.9). Catalysed by enoyl-[acyl-carrier protein] reductase / trans-2-enoyl-CoA reductase (NAD+): DA391_23120.
17. Decanoyl-[acp] + Malonyl-[acyl-carrier protein] => 3-Oxododecanoyl-[acp]. Decanoyl-[acp] + Malonyl-[acyl-carrier protein] <=> 3-Oxododecanoyl-[acp] + CO2 + Acyl-carrier protein (R04963, EC 2.3.1.179, 2.3.1.41). Catalysed by 3-oxoacyl-[acyl-carrier-protein] synthase I: DA391_07020; 3-oxoacyl-[acyl-carrier-protein] synthase II: DA391_13515, fabF, DA391_17985.
18. 3-Oxododecanoyl-[acp] => (3R)-3-Hydroxydodecanoyl-[acyl-carrier protein]. (3R)-3-Hydroxydodecanoyl-[acyl-carrier protein] + NADP+ <=> 3-Oxododecanoyl-[acp] + NADPH + H+ (R04964, EC 1.1.1.100). Catalysed by 3-oxoacyl-[acyl-carrier protein] reductase: DA391_11410, DA391_13525, DA391_17970.
19. (3R)-3-Hydroxydodecanoyl-[acyl-carrier protein] => trans-Dodec-2-enoyl-[acp]. (3R)-3-Hydroxydodecanoyl-[acyl-carrier protein] <=> trans-Dodec-2-enoyl-[acp] + H2O (R04965, EC 4.2.1.59). Catalysed by 3-hydroxyacyl-[acyl-carrier protein] dehydratase / trans-2-decenoyl-[acyl-carrier protein] isomerase: DA391_14220; 3-hydroxyacyl-[acyl-carrier-protein] dehydratase: fabZ.
20. trans-Dodec-2-enoyl-[acp] => Dodecanoyl-[acyl-carrier protein]. Dodecanoyl-[acyl-carrier protein] + NAD+ <=> trans-Dodec-2-enoyl-[acp] + NADH + H+ (R04724, EC 1.3.1.9). Catalysed by enoyl-[acyl-carrier protein] reductase / trans-2-enoyl-CoA reductase (NAD+): DA391_23120.
21. Dodecanoyl-[acyl-carrier protein] + Malonyl-[acyl-carrier protein] => 3-Oxotetradecanoyl-[acp]. Dodecanoyl-[acyl-carrier protein] + Malonyl-[acyl-carrier protein] <=> 3-Oxotetradecanoyl-[acp] + CO2 + Acyl-carrier protein (R04726, EC 2.3.1.179, 2.3.1.41). Catalysed by 3-oxoacyl-[acyl-carrier-protein] synthase I: DA391_07020; 3-oxoacyl-[acyl-carrier-protein] synthase II: DA391_13515, fabF, DA391_17985.
22. 3-Oxotetradecanoyl-[acp] => (3R)-3-Hydroxytetradecanoyl-[acyl-carrier protein]. (3R)-3-Hydroxytetradecanoyl-[acyl-carrier protein] + NADP+ <=> 3-Oxotetradecanoyl-[acp] + NADPH + H+ (R04566, EC 1.1.1.100). Catalysed by 3-oxoacyl-[acyl-carrier protein] reductase: DA391_11410, DA391_13525, DA391_17970.
23. (3R)-3-Hydroxytetradecanoyl-[acyl-carrier protein] => trans-Tetradec-2-enoyl-[acp]. (3R)-3-Hydroxytetradecanoyl-[acyl-carrier protein] <=> trans-Tetradec-2-enoyl-[acp] + H2O (R04568, EC 4.2.1.59). Catalysed by 3-hydroxyacyl-[acyl-carrier protein] dehydratase / trans-2-decenoyl-[acyl-carrier protein] isomerase: DA391_14220; 3-hydroxyacyl-[acyl-carrier-protein] dehydratase: fabZ.
24. trans-Tetradec-2-enoyl-[acp] => Tetradecanoyl-[acp]. Tetradecanoyl-[acp] + NAD+ <=> trans-Tetradec-2-enoyl-[acp] + NADH + H+ (R04966, EC 1.3.1.9). Catalysed by enoyl-[acyl-carrier protein] reductase / trans-2-enoyl-CoA reductase (NAD+): DA391_23120.
25. Tetradecanoyl-[acp] + Malonyl-[acyl-carrier protein] => 3-Oxohexadecanoyl-[acp]. Tetradecanoyl-[acp] + Malonyl-[acyl-carrier protein] <=> 3-Oxohexadecanoyl-[acp] + CO2 + Acyl-carrier protein (R04968, EC 2.3.1.179, 2.3.1.41). Catalysed by 3-oxoacyl-[acyl-carrier-protein] synthase I: DA391_07020; 3-oxoacyl-[acyl-carrier-protein] synthase II: DA391_13515, fabF, DA391_17985.
26. 3-Oxohexadecanoyl-[acp] => (3R)-3-Hydroxypalmitoyl-[acyl-carrier protein]. (3R)-3-Hydroxypalmitoyl-[acyl-carrier protein] + NADP+ <=> 3-Oxohexadecanoyl-[acp] + NADPH + H+ (R04543, EC 1.1.1.100). Catalysed by 3-oxoacyl-[acyl-carrier protein] reductase: DA391_11410, DA391_13525, DA391_17970.
27. (3R)-3-Hydroxypalmitoyl-[acyl-carrier protein] => trans-Hexadec-2-enoyl-[acp]. (3R)-3-Hydroxypalmitoyl-[acyl-carrier protein] <=> trans-Hexadec-2-enoyl-[acp] + H2O (R04544, EC 4.2.1.59). Catalysed by 3-hydroxyacyl-[acyl-carrier protein] dehydratase / trans-2-decenoyl-[acyl-carrier protein] isomerase: DA391_14220; 3-hydroxyacyl-[acyl-carrier-protein] dehydratase: fabZ.
28. trans-Hexadec-2-enoyl-[acp] => Hexadecanoyl-[acp]. Hexadecanoyl-[acp] + NAD+ <=> trans-Hexadec-2-enoyl-[acp] + NADH + H+ (R04969, EC 1.3.1.9). Catalysed by enoyl-[acyl-carrier protein] reductase / trans-2-enoyl-CoA reductase (NAD+): DA391_23120.

beta-Oxidation (module M00087, complete in this genome):
1. Palmitoyl-CoA => trans-Hexadec-2-enoyl-CoA. Palmitoyl-CoA + FAD <=> trans-Hexadec-2-enoyl-CoA + FADH2 (R01279, EC 1.3.99.-). Catalysed by acyl-CoA dehydrogenase: fadE (DA391_17305).
2. trans-Hexadec-2-enoyl-CoA <=> (S)-3-Hydroxyhexadecanoyl-CoA. (S)-3-Hydroxyhexadecanoyl-CoA <=> trans-Hexadec-2-enoyl-CoA + H2O (R04738, EC 4.2.1.17). Catalysed by 3-hydroxyacyl-CoA dehydrogenase / enoyl-CoA hydratase / 3-hydroxybutyryl-CoA epimerase: fadJ (DA391_06955); 3-hydroxyacyl-CoA dehydrogenase / enoyl-CoA hydratase / 3-hydroxybutyryl-CoA epimerase / enoyl-CoA isomerase: fadB (DA391_21505).
3. (S)-3-Hydroxyhexadecanoyl-CoA <=> 3-Oxopalmitoyl-CoA. (S)-3-Hydroxyhexadecanoyl-CoA + NAD+ <=> 3-Oxopalmitoyl-CoA + NADH + H+ (R04737, EC 1.1.1.35). Catalysed by 3-hydroxyacyl-CoA dehydrogenase / enoyl-CoA hydratase / 3-hydroxybutyryl-CoA epimerase: fadJ; 3-hydroxyacyl-CoA dehydrogenase / enoyl-CoA hydratase / 3-hydroxybutyryl-CoA epimerase / enoyl-CoA isomerase: fadB.
4. 3-Oxopalmitoyl-CoA <=> Tetradecanoyl-CoA + Acetyl-CoA. Tetradecanoyl-CoA + Acetyl-CoA <=> CoA + 3-Oxopalmitoyl-CoA (R03991, EC 2.3.1.16). Catalysed by acetyl-CoA acyltransferase: fadI (DA391_06950), DA391_21510.
5. Tetradecanoyl-CoA => trans-Tetradec-2-enoyl-CoA. Tetradecanoyl-CoA + FAD <=> trans-Tetradec-2-enoyl-CoA + FADH2 (R03990, EC 1.3.99.-). Catalysed by acyl-CoA dehydrogenase: fadE.
6. trans-Tetradec-2-enoyl-CoA <=> (S)-3-Hydroxytetradecanoyl-CoA. (S)-3-Hydroxytetradecanoyl-CoA <=> trans-Tetradec-2-enoyl-CoA + H2O (R04740, EC 4.2.1.17). Catalysed by 3-hydroxyacyl-CoA dehydrogenase / enoyl-CoA hydratase / 3-hydroxybutyryl-CoA epimerase: fadJ; 3-hydroxyacyl-CoA dehydrogenase / enoyl-CoA hydratase / 3-hydroxybutyryl-CoA epimerase / enoyl-CoA isomerase: fadB.
7. (S)-3-Hydroxytetradecanoyl-CoA <=> 3-Oxotetradecanoyl-CoA. (S)-3-Hydroxytetradecanoyl-CoA + NAD+ <=> 3-Oxotetradecanoyl-CoA + NADH (R04739, EC 1.1.1.35). Catalysed by 3-hydroxyacyl-CoA dehydrogenase / enoyl-CoA hydratase / 3-hydroxybutyryl-CoA epimerase: fadJ; 3-hydroxyacyl-CoA dehydrogenase / enoyl-CoA hydratase / 3-hydroxybutyryl-CoA epimerase / enoyl-CoA isomerase: fadB.
8. 3-Oxotetradecanoyl-CoA <=> Lauroyl-CoA + Acetyl-CoA. Lauroyl-CoA + Acetyl-CoA <=> CoA + 3-Oxotetradecanoyl-CoA (R03858, EC 2.3.1.16). Catalysed by acetyl-CoA acyltransferase: fadI, DA391_21510.
9. Lauroyl-CoA => 2-trans-Dodecenoyl-CoA. Lauroyl-CoA + FAD <=> 2-trans-Dodecenoyl-CoA + FADH2 (R03857, EC 1.3.99.-). Catalysed by acyl-CoA dehydrogenase: fadE.
10. 2-trans-Dodecenoyl-CoA <=> (S)-3-Hydroxydodecanoyl-CoA. (S)-3-Hydroxydodecanoyl-CoA <=> 2-trans-Dodecenoyl-CoA + H2O (R04170, EC 4.2.1.17). Catalysed by 3-hydroxyacyl-CoA dehydrogenase / enoyl-CoA hydratase / 3-hydroxybutyryl-CoA epimerase: fadJ; 3-hydroxyacyl-CoA dehydrogenase / enoyl-CoA hydratase / 3-hydroxybutyryl-CoA epimerase / enoyl-CoA isomerase: fadB.
11. (S)-3-Hydroxydodecanoyl-CoA <=> 3-Oxododecanoyl-CoA. (S)-3-Hydroxydodecanoyl-CoA + NAD+ <=> 3-Oxododecanoyl-CoA + NADH + H+ (R04741, EC 1.1.1.35). Catalysed by 3-hydroxyacyl-CoA dehydrogenase / enoyl-CoA hydratase / 3-hydroxybutyryl-CoA epimerase: fadJ; 3-hydroxyacyl-CoA dehydrogenase / enoyl-CoA hydratase / 3-hydroxybutyryl-CoA epimerase / enoyl-CoA isomerase: fadB.
12. 3-Oxododecanoyl-CoA <=> Decanoyl-CoA + Acetyl-CoA. Decanoyl-CoA + Acetyl-CoA <=> CoA + 3-Oxododecanoyl-CoA (R04742, EC 2.3.1.16). Catalysed by acetyl-CoA acyltransferase: fadI, DA391_21510.
13. Decanoyl-CoA => trans-Dec-2-enoyl-CoA. Decanoyl-CoA + FAD <=> trans-Dec-2-enoyl-CoA + FADH2 (R04754, EC 1.3.99.-). Catalysed by acyl-CoA dehydrogenase: fadE.
14. trans-Dec-2-enoyl-CoA <=> (S)-Hydroxydecanoyl-CoA. (S)-Hydroxydecanoyl-CoA <=> trans-Dec-2-enoyl-CoA + H2O (R04744, EC 4.2.1.17). Catalysed by 3-hydroxyacyl-CoA dehydrogenase / enoyl-CoA hydratase / 3-hydroxybutyryl-CoA epimerase: fadJ; 3-hydroxyacyl-CoA dehydrogenase / enoyl-CoA hydratase / 3-hydroxybutyryl-CoA epimerase / enoyl-CoA isomerase: fadB.
15. (S)-Hydroxydecanoyl-CoA <=> 3-Oxodecanoyl-CoA. Reaction R04743. No gene is listed for this step.
16. 3-Oxodecanoyl-CoA <=> Octanoyl-CoA + Acetyl-CoA. Octanoyl-CoA + Acetyl-CoA <=> CoA + 3-Oxodecanoyl-CoA (R03778, EC 2.3.1.16). Catalysed by acetyl-CoA acyltransferase: fadI, DA391_21510.
17. Octanoyl-CoA => trans-Oct-2-enoyl-CoA. Octanoyl-CoA + FAD <=> trans-Oct-2-enoyl-CoA + FADH2 (R03777, EC 1.3.99.-). Catalysed by acyl-CoA dehydrogenase: fadE.
18. trans-Oct-2-enoyl-CoA <=> (S)-3-Hydroxyoctanoyl-CoA. (S)-3-Hydroxyoctanoyl-CoA <=> trans-Oct-2-enoyl-CoA + H2O (R04746, EC 4.2.1.17). Catalysed by 3-hydroxyacyl-CoA dehydrogenase / enoyl-CoA hydratase / 3-hydroxybutyryl-CoA epimerase: fadJ; 3-hydroxyacyl-CoA dehydrogenase / enoyl-CoA hydratase / 3-hydroxybutyryl-CoA epimerase / enoyl-CoA isomerase: fadB.
19. (S)-3-Hydroxyoctanoyl-CoA <=> 3-Oxooctanoyl-CoA. (S)-3-Hydroxyoctanoyl-CoA + NAD+ <=> 3-Oxooctanoyl-CoA + NADH + H+ (R04745, EC 1.1.1.35). Catalysed by 3-hydroxyacyl-CoA dehydrogenase / enoyl-CoA hydratase / 3-hydroxybutyryl-CoA epimerase: fadJ; 3-hydroxyacyl-CoA dehydrogenase / enoyl-CoA hydratase / 3-hydroxybutyryl-CoA epimerase / enoyl-CoA isomerase: fadB.
20. 3-Oxooctanoyl-CoA <=> Hexanoyl-CoA + Acetyl-CoA. Hexanoyl-CoA + Acetyl-CoA <=> CoA + 3-Oxooctanoyl-CoA (R04747, EC 2.3.1.16). Catalysed by acetyl-CoA acyltransferase: fadI, DA391_21510.
21. Hexanoyl-CoA => trans-Hex-2-enoyl-CoA. Hexanoyl-CoA + FAD <=> trans-Hex-2-enoyl-CoA + FADH2 (R04751, EC 1.3.99.-). Catalysed by acyl-CoA dehydrogenase: fadE.
22. trans-Hex-2-enoyl-CoA <=> (S)-Hydroxyhexanoyl-CoA. (S)-Hydroxyhexanoyl-CoA <=> trans-Hex-2-enoyl-CoA + H2O (R04749, EC 4.2.1.17). Catalysed by 3-hydroxyacyl-CoA dehydrogenase / enoyl-CoA hydratase / 3-hydroxybutyryl-CoA epimerase: fadJ; 3-hydroxyacyl-CoA dehydrogenase / enoyl-CoA hydratase / 3-hydroxybutyryl-CoA epimerase / enoyl-CoA isomerase: fadB.
23. (S)-Hydroxyhexanoyl-CoA <=> 3-Oxohexanoyl-CoA. (S)-Hydroxyhexanoyl-CoA + NAD+ <=> 3-Oxohexanoyl-CoA + NADH + H+ (R04748, EC 1.1.1.35). Catalysed by 3-hydroxyacyl-CoA dehydrogenase / enoyl-CoA hydratase / 3-hydroxybutyryl-CoA epimerase: fadJ; 3-hydroxyacyl-CoA dehydrogenase / enoyl-CoA hydratase / 3-hydroxybutyryl-CoA epimerase / enoyl-CoA isomerase: fadB.
24. 3-Oxohexanoyl-CoA <=> Butanoyl-CoA + Acetyl-CoA. Acetyl-CoA + Butanoyl-CoA <=> CoA + 3-Oxohexanoyl-CoA (R01177, EC 2.3.1.16). Catalysed by acetyl-CoA acyltransferase: fadI, DA391_21510.
25. Butanoyl-CoA <=> Crotonoyl-CoA. Butanoyl-CoA + FAD <=> FADH2 + Crotonoyl-CoA (R01175, EC 1.3.99.-). Catalysed by acyl-CoA dehydrogenase: fadE.
26. Crotonoyl-CoA <=> (S)-3-Hydroxybutanoyl-CoA. (S)-3-Hydroxybutanoyl-CoA <=> Crotonoyl-CoA + H2O (R03026, EC 4.2.1.17). Catalysed by 3-hydroxyacyl-CoA dehydrogenase / enoyl-CoA hydratase / 3-hydroxybutyryl-CoA epimerase: fadJ; 3-hydroxyacyl-CoA dehydrogenase / enoyl-CoA hydratase / 3-hydroxybutyryl-CoA epimerase / enoyl-CoA isomerase: fadB.
27. (S)-3-Hydroxybutanoyl-CoA <=> Acetoacetyl-CoA. (S)-3-Hydroxybutanoyl-CoA + NAD+ <=> Acetoacetyl-CoA + NADH + H+ (R01975, EC 1.1.1.35). Catalysed by 3-hydroxyacyl-CoA dehydrogenase / enoyl-CoA hydratase / 3-hydroxybutyryl-CoA epimerase: fadJ; 3-hydroxyacyl-CoA dehydrogenase / enoyl-CoA hydratase / 3-hydroxybutyryl-CoA epimerase / enoyl-CoA isomerase: fadB.
28. Acetoacetyl-CoA <=> Acetyl-CoA. 2 Acetyl-CoA <=> CoA + Acetoacetyl-CoA (R00238, EC 2.3.1.16). Catalysed by acetyl-CoA acyltransferase: fadI, DA391_21510.

Fatty acid biosynthesis, initiation (module M00082, complete in this genome):
1. Acetyl-CoA => Malonyl-CoA. ATP + Acetyl-CoA + HCO3- <=> ADP + Orthophosphate + Malonyl-CoA (R00742, EC 6.4.1.2). Catalysed by acetyl-CoA carboxylase, biotin carboxylase subunit: accC (DA391_01800); acetyl-CoA carboxylase carboxyl transferase subunit alpha: DA391_04925; acetyl-CoA carboxylase carboxyl transferase subunit beta: DA391_07105; acetyl-CoA carboxylase biotin carboxyl carrier protein: DA391_01805.
2. Malonyl-CoA => Malonyl-[acyl-carrier protein]. Malonyl-CoA + Acyl-carrier protein <=> CoA + Malonyl-[acyl-carrier protein] (R01626, EC 2.3.1.39). Catalysed by [acyl-carrier-protein] S-malonyltransferase: fabD (DA391_13530).
3. From the substrate of step 1: Acetyl-CoA => Acetyl-[acyl-carrier protein]. Reaction R01624. No gene is listed for this step.
4. Acetyl-[acyl-carrier protein] + Malonyl-[acyl-carrier protein] => Acetoacetyl-[acp]. Reaction R04355 (DA391_07020, DA391_13515, fabF, DA391_17985), as in step 1 of module M00083.
Alternative to steps 3-4: Acetyl-CoA + Malonyl-[acyl-carrier protein] => Acetoacetyl-[acp]. Acetyl-CoA + Malonyl-[acyl-carrier protein] <=> Acetoacetyl-[acp] + CoA + CO2 (R10707, EC 2.3.1.180). Catalysed by 3-oxoacyl-[acyl-carrier-protein] synthase III: DA391_13535.

Further reactions:
Hexadecanoic acid => Palmitoyl-CoA. ATP + Hexadecanoic acid + CoA <=> AMP + Palmitoyl-CoA + Diphosphate (R01280, EC 6.2.1.3). Catalysed by long-chain-fatty-acid---CoA ligase: DA391_12125, DA391_18725.
Hexadecanoyl-[acp] => 3-Oxostearoyl-[acp]. Hexadecanoyl-[acp] + Malonyl-[acyl-carrier protein] <=> 3-Oxostearoyl-[acp] + Acyl-carrier protein + CO2 (R07762, EC 2.3.1.179, 2.3.1.41). Catalysed by 3-oxoacyl-[acyl-carrier-protein] synthase I: DA391_07020; 3-oxoacyl-[acyl-carrier-protein] synthase II: DA391_13515, fabF, DA391_17985.
3-Oxostearoyl-[acp] => (3R)-3-Hydroxyoctadecanoyl-[acyl-carrier protein]. 3-Oxostearoyl-[acp] + NADPH + H+ <=> (3R)-3-Hydroxyoctadecanoyl-[acyl-carrier protein] + NADP+ (R07763, EC 1.1.1.100). Catalysed by 3-oxoacyl-[acyl-carrier protein] reductase: DA391_11410, DA391_13525, DA391_17970.
(3R)-3-Hydroxyoctadecanoyl-[acyl-carrier protein] => (2E)-Octadecenoyl-[acp]. (3R)-3-Hydroxyoctadecanoyl-[acyl-carrier protein] <=> (2E)-Octadecenoyl-[acp] + H2O (R07764, EC 2.3.1.-, 4.2.1.-). Catalysed by 3-hydroxyacyl-[acyl-carrier-protein] dehydratase: fabZ.

Modules complete in this genome:
beta-Oxidation, acyl-CoA synthesis (M00086)
Fatty acid biosynthesis, initiation (M00082)
Fatty acid biosynthesis, elongation (M00083)
beta-Oxidation (M00087)
